Path2Models BMID000000140585: Methane metabolism
Organism: Francisella tularensis subsp. tularensis (strain WY96-3418)
19 reactions and 17 genes.
The model assigns no subsystems; reactions are grouped by the KEGG pathway of their KEGG reaction, so a group may be only a fragment of its pathway. Arrows are two-way because the pipeline did not curate directions.

- D-fructofuranose 1,6-bisphosphate(4-) ⇌ D-glyceraldehyde 3-phosphate + glycerone phosphate in the intracellular. D-fructose-1,6-bisphosphate D-glyceraldehyde-3-phosphate-lyase (glycerone-phosphate-forming) (EC 4.1.2.13), encoded by FTW_0526.
- 3-phospho-D-glycerate ⇌ 2-phospho-D-glycerate in the intracellular. 2-Phospho-D-glycerate 2,3-phosphomutase (EC 5.4.2.1, 5.4.2.4), encoded by FTW_1495.
- H2O + phosphoenolpyruvate ⇌ 2-phospho-D-glycerate in the intracellular. 2-phospho-D-glycerate hydro-lyase (phosphoenolpyruvate-forming) (EC 4.2.1.11), encoded by FTW_1532.
- H2O + D-fructofuranose 1,6-bisphosphate(4-) ⇌ beta-D-fructofuranose 6-phosphate(2-) + phosphate in the intracellular. D-Fructose-1,6-bisphosphate 1-phosphohydrolase (EC 3.1.3.11), encoded by FTW_0283.
- H(+) + D-fructofuranose 1,6-bisphosphate(4-) + ADP ⇌ ATP + beta-D-fructofuranose 6-phosphate(2-) in the intracellular. ATP:D-fructose-6-phosphate 1-phosphotransferase (EC 2.7.1.11), encoded by FTW_0283.
- H(+) + NADH(2-) + oxaloacetate ⇌ NAD(+) + (S)-malate in the intracellular. (S)-malate:NAD+ oxidoreductase (EC 1.1.1.299, 1.1.1.37, 1.1.1.38), encoded by FTW_1007.
- H(+) + NADH(2-) + formaldehyde ⇌ methanol + NAD(+) in the intracellular. methanol:NAD+ oxidoreductase (EC 1.1.1.244), encoded by FTW_1518.
- hydrogen peroxide + formaldehyde ⇌ methanol + dioxygen in the intracellular. Methanol:oxygen oxidereductase (EC 1.1.3.13), encoded by FTW_1518.
- 2 H(+) + 2 ferrocytochrome c + formaldehyde ⇌ methanol + 2 ferricytochrome c in the intracellular. methanol:ferricytochrome-c oxidoreductase (EC 1.1.2.7), encoded by FTW_1518.
- 2-oxoglutarate + O-phospho-L-serine ⇌ 3-phospho-hydroxypyruvate + L-glutamate in the intracellular. 3-Phosphoserine:2-oxoglutarate aminotransferase (EC 2.6.1.52), encoded by FTW_0980.
- H2O + O-phospho-L-serine ⇌ L-serine + phosphate in the intracellular. O-phospho-L-serine phosphohydrolase (EC 3.1.3.2, 3.1.3.26, 3.1.3.3, 3.1.3.8), encoded by FTW_1444.
- (6R)-5,10-methylenetetrahydrofolate + H2O + glycine ⇌ L-serine + (6S)-5,6,7,8-tetrahydrofolate in the intracellular. 5,10-Methylenetetrahydrofolate:glycine hydroxymethyltransferase (EC 2.1.2.1), encoded by FTW_0703 or FTW_1666.
- H2O + glycine + 5,10-methylenetetrahydromethanopterin(3-) ⇌ L-serine + 5,6,7,8-tetrahydromethanopterin(3-) in the intracellular. 5,10-methylenetetrahydromethanopterin:glycine hydroxymethyltransferase (EC 2.1.2.-, 2.1.2.1), encoded by FTW_0703.
- L-serine + glyoxylate ⇌ glycine + 3-hydroxypyruvate in the intracellular. L-Serine:glyoxylate aminotransferase (EC 2.6.1.45), encoded by FTW_0703.
- CoA + acetyl phosphate(2-) ⇌ acetyl-CoA(4-) + phosphate in the intracellular. acetyl-CoA:phosphate acetyltransferase (EC 2.3.1.8), encoded by FTW_1992.
- H(+) + CO(2) + reduced ferredoxin + acetyl-CoA(4-) ⇌ CoA + oxidized ferredoxin + pyruvate in the intracellular. pyruvate:ferredoxin 2-oxidoreductase (CoA-acetylating) (EC 1.2.7.-, 1.2.7.1), encoded by FTW_0808 or FTW_0809 or FTW_0810.
- H2O + pyruvate + ATP ⇌ 2 H(+) + AMP + phosphoenolpyruvate + phosphate in the intracellular. ATP:pyruvate,water phosphotransferase (EC 2.7.9.2), encoded by FTW_0525.
- H(+) + oxaloacetate + phosphate ⇌ CO(2) + H2O + phosphoenolpyruvate in the intracellular. phosphate:oxaloacetate carboxy-lyase (adding phosphate;phosphoenolpyruvate-forming) (EC 4.1.1.31), encoded by FTW_1621.
- acetyl phosphate(2-) + ADP ⇌ acetate + ATP in the intracellular. ATP:acetate phosphotransferase (EC 2.7.2.1, 2.7.2.15), encoded by FTW_1991.